One subsystem of Model Exported from COBRA Toolbox (emilpaulitz/PCM), a genome-scale metabolic model of an organism or community that the file does not name: 56 reactions and 9 genes.

1. ATP:UDP phosphotransferase, EC 2.7.4.6
   Adenosine 5-triphosphate + Uridine diphosphate + 0.00284732 prot_G01495 → Adenosine 5-diphosphate + Uridine triphosphate  (chloroplast)
   Genes: ATJea_5G62020

2. ATP:UMP phosphotransferase (reversible), EC 2.7.4.14, 2.7.4.22
   Adenosine 5-diphosphate + Uridine diphosphate + 1.17539 prot_Q9LSA9 → Adenosine 5-triphosphate + Uridine 5-phosphate  (chloroplast)
   Genes: At3g18680

3. ATP:UMP phosphotransferase, EC 2.7.4.14, 2.7.4.22
   Adenosine 5-triphosphate + Uridine 5-phosphate + 1.17539 prot_Q9LSA9 → Adenosine 5-diphosphate + Uridine diphosphate  (chloroplast)
   Genes: At3g18680

4. ATP:CMP phosphotransferase (reversible), EC 2.7.4.14, 2.7.4.25
   Adenosine 5-diphosphate + CDP + 0.448082 prot_standard → Adenosine 5-triphosphate + Cytidine 5-monophosphate  (chloroplast)
   Note: Imported from aragem model, gpr from Uniprot

5. ATP:CMP phosphotransferase, EC 2.7.4.14, 2.7.4.25
   Adenosine 5-triphosphate + Cytidine 5-monophosphate + 0.448082 prot_standard → Adenosine 5-diphosphate + CDP  (chloroplast)
   Note: Imported from aragem model, gpr from Uniprot

6. ATP:dTDP phosphotransferase (reversible), EC 2.7.4.6
   Adenosine 5-diphosphate + dTTP + 0.00342846 prot_O49203 → Adenosine 5-triphosphate + H+, proton + dTDP  (chloroplast)
   Genes: At4g11010

7. ATP:cytidine 5'-phosphotransferase, EC 2.7.1.213, 2.7.1.48
   Adenosine 5-triphosphate + Cytidine + 0.0537798 prot_Q9LK34 → Adenosine 5-diphosphate + H+, proton + Cytidine 5-monophosphate  (chloroplast)
   Genes: At3g27190
   Note: Imported from aragem model, gpr from Uniprot

8. ATP:dTDP phosphotransferase (reversible), EC 2.7.4.6
   Adenosine 5-diphosphate + dTTP + 0.00343365 prot_Q8LAH8 → Adenosine 5-triphosphate + H+, proton + dTDP  (chloroplast)
   Genes: At4g23900

9. ATP:cytidine 5'-phosphotransferase, EC 2.7.1.213, 2.7.1.48
   Adenosine 5-triphosphate + Cytidine + 0.053998 prot_Q9FKS0 → Adenosine 5-diphosphate + H+, proton + Cytidine 5-monophosphate  (chloroplast)
   Genes: At5g40870
   Note: Imported from aragem model, gpr from Uniprot

10. ATP:dTDP phosphotransferase (reversible), EC 2.7.4.6
   Adenosine 5-diphosphate + dTTP + 0.00340394 prot_O64903 → Adenosine 5-triphosphate + H+, proton + dTDP  (chloroplast)
   Genes: At5g63310

11. ATP:CDP phosphotransferase, EC 2.7.4.6
   Adenosine 5-triphosphate + CDP + 0.00284732 prot_G01495 → Adenosine 5-diphosphate + Cytidine triphosphate  (chloroplast)
   Genes: ATJea_5G62020

12. ATP:dCDP phosphotransferase (reversible), EC 2.7.4.6
   Adenosine 5-diphosphate + dCTP + 0.00342846 prot_O49203 → Adenosine 5-triphosphate + H+, proton + dCDP  (chloroplast)
   Genes: At4g11010

13. ATP:uridine 5'-phosphotransferase, EC 2.7.1.213, 2.7.1.48
   Adenosine 5-triphosphate + Uridine + 0.0537798 prot_Q9LK34 → Adenosine 5-diphosphate + H+, proton + Uridine 5-phosphate  (chloroplast)
   Genes: At3g27190
   Note: Imported from aragem model, gpr from Uniprot

14. ATP:dCDP phosphotransferase (reversible), EC 2.7.4.6
   Adenosine 5-diphosphate + dCTP + 0.00343365 prot_Q8LAH8 → Adenosine 5-triphosphate + H+, proton + dCDP  (chloroplast)
   Genes: At4g23900

15. ATP:uridine 5'-phosphotransferase, EC 2.7.1.213, 2.7.1.48
   Adenosine 5-triphosphate + Uridine + 0.053998 prot_Q9FKS0 → Adenosine 5-diphosphate + H+, proton + Uridine 5-phosphate  (chloroplast)
   Genes: At5g40870
   Note: Imported from aragem model, gpr from Uniprot

16. ATP:dCDP phosphotransferase (reversible), EC 2.7.4.6
   Adenosine 5-diphosphate + dCTP + 0.00340394 prot_O64903 → Adenosine 5-triphosphate + H+, proton + dCDP  (chloroplast)
   Genes: At5g63310

17. ATP:dTDP phosphotransferase, EC 2.7.4.6
   Adenosine 5-triphosphate + H+, proton + dTDP + 0.0486281 prot_O49203 → Adenosine 5-diphosphate + dTTP  (chloroplast)
   Genes: At4g11010

18. ATP:dUDP phosphotransferase (reversible), EC 2.7.4.6
   Adenosine 5-diphosphate + dUTP + 0.00342846 prot_O49203 → Adenosine 5-triphosphate + dUDP  (chloroplast)
   Genes: At4g11010

19. ATP:dTDP phosphotransferase, EC 2.7.4.6
   Adenosine 5-triphosphate + H+, proton + dTDP + 0.0487018 prot_Q8LAH8 → Adenosine 5-diphosphate + dTTP  (chloroplast)
   Genes: At4g23900

20. ATP:dUDP phosphotransferase (reversible), EC 2.7.4.6
   Adenosine 5-diphosphate + dUTP + 0.00343365 prot_Q8LAH8 → Adenosine 5-triphosphate + dUDP  (chloroplast)
   Genes: At4g23900

21. ATP:dTDP phosphotransferase, EC 2.7.4.6
   Adenosine 5-triphosphate + H+, proton + dTDP + 0.0482804 prot_O64903 → Adenosine 5-diphosphate + dTTP  (chloroplast)
   Genes: At5g63310

22. ATP:dUDP phosphotransferase (reversible), EC 2.7.4.6
   Adenosine 5-diphosphate + dUTP + 0.00340394 prot_O64903 → Adenosine 5-triphosphate + dUDP  (chloroplast)
   Genes: At5g63310

23. ATP:dTMP phosphotransferase, EC 2.7.4.12, 2.7.4.9
   Adenosine 5-triphosphate + H+, proton + dTMP + 0.448082 prot_standard → Adenosine 5-diphosphate + dTDP  (chloroplast)
   Note: Imported from aragem model, gpr from Uniprot

24. ATP:deoxyuridine 5'-phosphotransferase, EC 2.7.1.145, 2.7.1.21
   Adenosine 5-triphosphate + H+, proton + Deoxyuridine + 0.448082 prot_standard → Adenosine 5-diphosphate + dUMP  (chloroplast)
   Note: Imported from aragem model, gpr from Uniprot

25. 5,10-methylenetetrahydrofolate,NADPH:dUMP C-methyltransferase, EC 2.1.1.148
   NADPH + H+, proton + 5,10-Methylenetetrahydrofolate + dUMP + 0.448082 prot_standard → NADP+ + 5,6,7,8-Tetrahydrofolate + dTMP  (chloroplast)
   Note: Evidence and GPR from Uniprot or BRENDA

26. ATP:dCDP phosphotransferase, EC 2.7.4.6
   Adenosine 5-triphosphate + H+, proton + dCDP + 0.0674371 prot_O49203 → Adenosine 5-diphosphate + dCTP  (chloroplast)
   Genes: At4g11010

27. dCTP aminohydrolase, EC 3.5.4.13
   H2O, water + dCTP + 0.448082 prot_standard → 3 H+, proton + dUTP + Ammonia  (chloroplast)
   Note: Evidence and GPR from Uniprot or BRENDA

28. 3-ureidopropanoate amidohydrolase, EC 3.5.1.6
   H2O, water + H+, proton + 3-Ureidopropionate + 0.448082 prot_standard → beta-Alanine + CO2, carbon dioxide + Ammonia  (chloroplast)
   Note: Evidence and GPR from Uniprot or BRENDA

29. 5,6-Dihydrouracil:NADP+ oxidoreductase (reversible), EC 1.3.1.2
   NADPH + H+, proton + Uracil + 8.13316 prot_Q9LVI9 → NADP+ + 5,6-Dihydrouracil  (chloroplast)
   Genes: At3g17810

30. 5,6-Dihydrouracil:NADP+ oxidoreductase, EC 1.3.1.2
   NADP+ + 5,6-Dihydrouracil + 32.5326 prot_Q9LVI9 → NADPH + H+, proton + Uracil  (chloroplast)
   Genes: At3g17810

31. uracil hydro-lyase (adding D-ribose 5-phosphate;pseudouridine-5'-phosphate-forming), EC 4.2.1.70
   2 H+, proton + D-Ribose 5-phosphate + Uracil + 0.448082 prot_standard → H2O, water + Pseudouridine 5'-phosphate  (chloroplast)
   Note: Evidence and GPR from Uniprot or BRENDA

32. cytidine-5'-monophosphate phosphohydrolase, EC 3.1.3.5, 3.1.3.91
   H2O, water + Cytidine 5-monophosphate + 0.448082 prot_standard → Orthophosphate + Cytidine  (chloroplast)
   Note: Evidence and GPR from Uniprot or BRENDA

33. GTP:cytidine 5'-phosphotransferase, EC 2.7.1.48
   Cytidine + Guanosine triphosphate + 4.70573 prot_Q9LK34 → H+, proton + Cytidine 5-monophosphate + Guanosine diphosphate  (chloroplast)
   Genes: At3g27190
   Note: Imported from aragem model, gpr from Uniprot

34. dCMP aminohydrolase, EC 3.5.4.12
   H2O, water + H+, proton + dCMP + 0.448082 prot_standard → dUMP + Ammonia  (chloroplast)
   Note: Evidence and GPR from Uniprot or BRENDA

35. cytidine aminohydrolase, EC 3.5.4.5
   H2O, water + H+, proton + Cytidine + 0.448082 prot_standard → Uridine + Ammonia  (chloroplast)
   Note: Evidence and GPR from Uniprot or BRENDA

36. GTP:uridine 5'-phosphotransferase, EC 2.7.1.48
   Uridine + Guanosine triphosphate + 4.70573 prot_Q9LK34 → H+, proton + Uridine 5-phosphate + Guanosine diphosphate  (chloroplast)
   Genes: At3g27190
   Note: Imported from aragem model, gpr from Uniprot

37. 2'-deoxycytidine diphosphate:oxidized-thioredoxin 2'-oxidoreductase, EC 1.17.4.1
   3 H+, proton + CDP + Thioredoxin + 0.448082 prot_standard → H2O, water + Thioredoxin disulfide + dCDP  (chloroplast)
   Note: Evidence and GPR from Uniprot or BRENDA

38. uridine 5'-monophosphate phosphohydrolase, EC 3.1.3.5
   H2O, water + Uridine 5-phosphate + 0.448082 prot_standard → Orthophosphate + Uridine  (chloroplast)
   Note: Evidence and GPR from Uniprot or BRENDA

39. GTP:uridine 5'-phosphotransferase, EC 2.7.1.48
   Uridine + Guanosine triphosphate + 4.72483 prot_Q9FKS0 → H+, proton + Uridine 5-phosphate + Guanosine diphosphate  (chloroplast)
   Genes: At5g40870
   Note: Imported from aragem model, gpr from Uniprot

40. dUTP nucleotidohydrolase, EC 3.6.1.23
   H2O, water + H+, proton + dUTP + 0.448082 prot_standard → Diphosphate, Pyrophosphate + dUMP  (chloroplast)
   Note: Evidence and GPR from Uniprot or BRENDA

41. UMP:diphosphate phospho-alpha-D-ribosyltransferase, EC 2.4.2.9
   Diphosphate, Pyrophosphate + Uridine 5-phosphate + 1.46607 prot_Q9M336 → 5-Phosphoribosyl 1-pyrophosphate + Uracil  (chloroplast)
   Genes: At3g53900

42. UMP:diphosphate phospho-alpha-D-ribosyltransferase (reversible), EC 2.4.2.9
   5-Phosphoribosyl 1-pyrophosphate + Uracil + 1.46607 prot_Q9M336 → Diphosphate, Pyrophosphate + Uridine 5-phosphate  (chloroplast)
   Genes: At3g53900

43. ATP:dCDP phosphotransferase, EC 2.7.4.6
   Adenosine 5-triphosphate + H+, proton + dCDP + 0.0675393 prot_Q8LAH8 → Adenosine 5-diphosphate + dCTP  (chloroplast)
   Genes: At4g23900

44. ATP:dCDP phosphotransferase, EC 2.7.4.6
   Adenosine 5-triphosphate + H+, proton + dCDP + 0.0669549 prot_O64903 → Adenosine 5-diphosphate + dCTP  (chloroplast)
   Genes: At5g63310

45. deoxycytidine aminohydrolase, EC 3.5.4.5
   H2O, water + H+, proton + Deoxycytidine + 0.448082 prot_standard → Deoxyuridine + Ammonia  (chloroplast)
   Note: Evidence and GPR from Uniprot or BRENDA

46. ATP:pseudouridine 5'-phosphotransferase, EC 2.7.1.83
   Adenosine 5-triphosphate + H+, proton + Pseudouridine + 0.448082 prot_standard → Adenosine 5-diphosphate + Pseudouridine 5'-phosphate  (chloroplast)
   Note: Evidence and GPR from Uniprot or BRENDA

47. uracil hydro-lyase (adding D-ribose 5-phosphate;pseudouridine-5'-phosphate-forming) (reversible), EC 4.2.1.70
   H2O, water + Pseudouridine 5'-phosphate + 0.448082 prot_standard → 2 H+, proton + D-Ribose 5-phosphate + Uracil  (chloroplast)
   Note: Evidence and GPR from Uniprot or BRENDA

48. UTP:formate 2'-oxidoreductase, EC 1.1.98.6
   Formate + Uridine triphosphate + H+, proton + 0.448082 prot_standard → H2O, water + dUTP + CO2, carbon dioxide  (chloroplast)
   Note: Evidence and GPR from Uniprot or BRENDA

49. 5,6-dihydrouracil amidohydrolase, EC 3.5.2.2
   H2O, water + 5,6-Dihydrouracil + 0.448082 prot_standard → 3-Ureidopropionate  (chloroplast)
   Note: Evidence and GPR from Uniprot or BRENDA

50. 5,6-dihydrouracil amidohydrolase (reversible), EC 3.5.2.2
   3-Ureidopropionate + 0.448082 prot_standard → H2O, water + 5,6-Dihydrouracil  (chloroplast)
   Note: Evidence and GPR from Uniprot or BRENDA

51. dUTP nucleotidohydrolase, EC 3.6.1.39
   H2O, water + dUTP + 0.448082 prot_standard → Orthophosphate + H+, proton + dUDP  (chloroplast)
   Note: Evidence and GPR from Uniprot or BRENDA

52. ATP:dUDP phosphotransferase, EC 2.7.4.6
   Adenosine 5-triphosphate + dUDP + 0.00342846 prot_O49203 → Adenosine 5-diphosphate + dUTP  (chloroplast)
   Genes: At4g11010

53. ATP:dUDP phosphotransferase, EC 2.7.4.6
   Adenosine 5-triphosphate + dUDP + 0.00343365 prot_Q8LAH8 → Adenosine 5-diphosphate + dUTP  (chloroplast)
   Genes: At4g23900

54. ATP:dUDP phosphotransferase, EC 2.7.4.6
   Adenosine 5-triphosphate + dUDP + 0.00340394 prot_O64903 → Adenosine 5-diphosphate + dUTP  (chloroplast)
   Genes: At5g63310

55. GTP:cytidine 5'-phosphotransferase, EC 2.7.1.48
   Cytidine + Guanosine triphosphate + 4.72483 prot_Q9FKS0 → H+, proton + Cytidine 5-monophosphate + Guanosine diphosphate  (chloroplast)
   Genes: At5g40870
   Note: Imported from aragem model, gpr from Uniprot

56. 2'-deoxyuridine 5'-diphosphate:oxidized-thioredoxin 2'-oxidoreductase, EC 1.17.4.1
   Uridine diphosphate + Thioredoxin + 0.448082 prot_standard → H2O, water + Thioredoxin disulfide + dUDP  (chloroplast)
   Note: Evidence and GPR from Uniprot or BRENDA

Subsystem: Pyrimidine metabolism